One subsystem of Path2Models BMID000000140237, a genome-scale metabolic model of Campylobacter jejuni subsp. jejuni serotype HS:41 (strain ICDCCJ07001): 5 reactions and 5 genes.
The model assigns no subsystems; reactions are grouped by the KEGG pathway of their KEGG reaction, so a group may be only a fragment of its pathway. Arrows are two-way because the pipeline did not curate directions.

1. UDP-N-acetylmuramoyl-L-alanine:D-glutamate ligase(ADP-forming), EC 6.3.2.9
   H(+) + ADP + phosphate + UDP-N-acetylmuramoyl-L-alanyl-D-glutamate(4-) <-> UDP-N-acetylmuramoyl-L-alaninate(3-) + ATP + D-glutamate  (intracellular)
   Genes: ICDCCJ_398

2. UDP-N-acetylmuramate:L-alanine ligase (ADP-forming), EC 6.3.2.8
   H(+) + UDP-N-acetylmuramoyl-L-alaninate(3-) + ADP + phosphate <-> ATP + L-alanine zwitterion + UDP-N-acetyl-alpha-D-muramate  (intracellular)
   Genes: ICDCCJ_1017

3. L-Glutamine amidohydrolase, EC 1.4.1.13, 1.4.7.1, 3.5.1.2, 3.5.1.38, 4.3.3.6, 6.3.5.4, 6.3.5.5
   H2O + L-glutamine zwitterion <-> NH4(+) + L-glutamate  (intracellular)
   Genes: ICDCCJ_635

4. L-glutamate:NAD+ oxidoreductase (deaminating), EC 1.4.1.2, 1.4.1.3, 1.4.1.4
   H2O + NAD(+) + L-glutamate <-> H(+) + NADH(2-) + NH4(+) + 2-oxoglutarate  (intracellular)
   Genes: ICDCCJ_08 or ICDCCJ_734

5. L-Glutamate:NADP+ oxidoreductase (deaminating), EC 1.4.1.13, 1.4.1.2, 1.4.1.3, 1.4.1.4
   H2O + NADP(+) + L-glutamate <-> H(+) + NH4(+) + 2-oxoglutarate + NADPH  (intracellular)
   Genes: ICDCCJ_08 or ICDCCJ_734

Genes: ICDCCJ_1017, ICDCCJ_398, ICDCCJ_635, ICDCCJ_08, ICDCCJ_734

Subsystem: D-Glutamine and D-glutamate metabolism